Thiamine metabolism in an organism or community that the file does not name
Subsystem of Pseudomonas_SEED_model (YongNie-PKU/GSMM-models), a genome-scale metabolic model of an organism or community that the file does not name. It holds 7 reactions and 6 genes.
The model file names no subsystems; reactions are grouped by the subsystem or pathway that their identifiers have in BiGG, VMH, KEGG or MetaCyc, so a group may be only a fragment of its pathway.

1. ATP:4-amino-5-hydroxymethyl-2-methylpyrimidine 5-phosphotransferase, EC 2.7.1.49
   ATP + Toxopyrimidine <=> ADP + H+ + 4-Amino-5-phosphomethyl-2-methylpyrimidine  (cytosol_0)
   Genes: QKJ34213.1

2. ATP:4-amino-2-methyl-5-phosphomethylpyrimidine phosphotransferase, EC 2.7.4.7
   ATP + H+ + 4-Amino-5-phosphomethyl-2-methylpyrimidine <=> ADP + 4-Amino-2-methyl-5-diphosphomethylpyrimidine  (cytosol_0)
   Genes: QKJ34213.1

3. 2 methyl 4 amino 5 hydroxymethylpyrimidine diphosphate 4 methyl 5 2 phosphoethyl thiazole 2 methyl 4 aminopyridine 5 methenyltransferase, EC 2.5.1.3
   4-Methyl-5--2-phosphoethyl-thiazole + 4-Amino-2-methyl-5-diphosphomethylpyrimidine <=> PPi + Thiamine phosphate  (cytosol_0)
   Genes: QKJ34212.1

4. ATP:thiamin-phosphate phosphotransferase, EC 2.7.4.16
   ATP + H+ + Thiamine phosphate <=> ADP + TPP  (cytosol_0)
   Genes: QKJ34128.1

5. glycine oxidase, EC 1.4.3.19
   Glycine => 3 H+ + Iminoglycine  (cytosol_0)
   Genes: QKJ37825.1 or QKJ35058.1

6. 1-Deoxy-D-xylulose-5-phosphate pyruvate-lyase (carboxylating), EC 2.2.1.7
   Pyruvate + H+ + Glyceraldehyde3-phosphate => CO2 + 1-deoxy-D-xylulose5-phosphate  (cytosol_0)
   Genes: QKJ34134.1

7. ATP thiamine diphosphotransferase, EC 2.7.6.2
   ATP + Thiamin => TPP + AMP + H+  (cytosol_0)
   Genes: unknown gene